One subsystem of Seed170187_1_SEED_model (streppneumo/isp), a genome-scale metabolic model of an organism or community that the file does not name: 4 reactions and 4 genes.
The model file names no subsystems; reactions are grouped by the subsystem or pathway that their identifiers have in BiGG, VMH, KEGG or MetaCyc, so a group may be only a fragment of its pathway.

- 2 H+ + CoproporphyrinogenIII + O2 <-> 2 H2O + 2 CO2 + ProtoporphyrinogenIX in the cytosol. Coproporphyrinogen:oxygen oxidoreductase(decarboxylating) (EC 1.3.3.3), encoded by 0000000.0.peg.1314.
- Fe2+ + Protoporphyrin <-> Heme + 2 H+ in the cytosol. Protoporphyrin ferro-lyase (EC 4.99.1.1), encoded by 0000000.0.peg.932.
- H+ + ATP + tRNA-Glu + L-Glutamate -> AMP + L-Glutamyl-tRNA-Glu + PPi in the cytosol. L-Glutamate:tRNA(Glu) ligase (AMP-forming) (EC 6.1.1.24), encoded by 0000000.0.peg.1939.
- 4 H+ + 4 Fe2+ + O2 <-> 4 fe3 + 2 H2O in the cytosol. Fe(II):oxygen oxidoreductase (EC 1.16.3.1), encoded by 0000000.0.peg.1466.

Genes: 0000000.0.peg.1314, 0000000.0.peg.932, 0000000.0.peg.1939, 0000000.0.peg.1466

Subsystem: Porphyrin and chlorophyll metabolism